AGORA2 Klebsiella pneumoniae VAKPC276: Butanoate metabolism
Organism: Klebsiella pneumoniae VAKPC276
15 reactions and 27 genes.
Reactions are grouped by the subsystem they have in other AGORA2 strains.

reaction | equation | compartment | EC | gene rule | PMID
Acetyl-CoA:acetoacetyl-CoA transferase, reversible | Acetoacetyl-CoA + Acetate <-> Acetoacetate + Acetyl-CoA | cytoplasm | 2.8.3.8 | HK39_RS01920 and HK39_RS01920 | -
(R)-3-Hydroxybutanoate:NAD+ oxidoreductase | (R)-3-hydroxybutyrate + NAD+ <-> Acetoacetate + H+ + NADH | cytoplasm | 1.1.1.30 | HK39_RS14000 or HK39_RS19505 or WP_002908202.1 | -
acetoin dehydrogenase complex | (R)-Acetoin + CoA + NAD+ <-> Acetaldehyde + Acetyl-CoA + H+ + NADH | cytoplasm | 2.3.1.190 | HK39_RS20790 and unknown gene and HK39_RS20800 and HK39_RS20795 | -
Acetyl-CoA:butyrate-CoA transferase, reversible | Acetate + Butanoyl-CoA <-> Acetyl-CoA + Butyrate | cytoplasm | 2.8.3.8 | HK39_RS01920 and HK39_RS01920 | -
acetolactate decarboxylase | (S)-2-Acetolactate + H+ -> (R)-Acetoin + CO2 | cytoplasm | 4.1.1.5 | HK39_RS19495 or WP_002908205.1 | -
R R butanediol dehydrogenase | R R 2 3 Butanediol + NAD+ <-> (R)-Acetoin + H+ + NADH | cytoplasm | 1.1.1.4 | HK39_RS19485 | -
Glutaconyl-1-CoA carboxy-lyase | Glutaconoyl-CoA <-> crotonoyl-CoA(4-) + CO2 | cytoplasm | - | WP_004159719.1 | -
acyl-CoA dehydrogenase (butanoyl-CoA) | crotonoyl-CoA(4-) + H+ + NADH <-> Butanoyl-CoA + NAD+ | cytoplasm | 1.3.8.1 | HK39_RS12315 or HK39_RS24985 | -
acyl-CoA dehydrogenase (butanoyl-CoA) | Butanoyl-CoA + FAD -> crotonoyl-CoA(4-) + FADH2 | cytoplasm | - | WP_004152018.1 or WP_004151338.1 or HK39_RS23615 or HK39_RS23605 | -
glutaryl-CoA dehydrogenase | FAD + glutaryl-CoA(5-) + H+ -> crotonoyl-CoA(4-) + CO2 + FADH2 | cytoplasm | 1.3.8.6 | - | -
malate decarboxylating oxidoreductase (decarboxylating) | D-Malate + NAD+ -> CO2 + NADH + Pyruvate | cytoplasm | 1.1.1.83 | (HK39_RS12690 or HK39_RS25645) and (HK39_RS25645 or HK39_RS12690) | -
acetoacetyl-CoA reductase reversible | Acetoacetyl-CoA + H+ + NADPH -> (S)-3-hydroxybutanoyl-CoA(4-) + NADP+ | cytoplasm | - | HK39_RS19515 or WP_004151181.1 or WP_004151181.1 or HK39_RS19515 | -
(S)-3-Hydroxybutanoyl-coa[c] 3-epimerase | (S)-3-hydroxybutanoyl-CoA(4-) <-> (R)-3-hydroxybutanoyl-CoA(4-) | cytoplasm | 5.1.2.3 | HK39_RS18960 or HK39_RS06960 or HK39_RS06960 or HK39_RS18960 | -
succinate-semialdehyde dehydrogenase (NAD), reversible | H2O + NAD+ + Succinic semialdehyde <-> 2 H+ + NADH + Succinate | cytoplasm | 1.2.1.16, 1.2.1.24 | HK39_RS00080 or HK39_RS11860 or WP_004146794.1 | -
succinate-semialdehyde dehydrogenase (NADP), reversible | H2O + NADP+ + Succinic semialdehyde <-> 2 H+ + NADPH + Succinate | cytoplasm | 1.2.1.16 | HK39_RS20720 | -